Two-component system - Vibrio cholerae O1 M66-2
KEGG pathway vcm02020
Organism: Vibrio cholerae O1 M66-2 (Prokaryotes > Bacteria > other Gammaproteobacteria > Vibrio)
Projected from a reference pathway through KEGG orthologs, so not all of it need apply to this organism.
Class: Environmental Information Processing > Signal transduction

Two-component signal transduction systems enable bacteria to sense, respond, and adapt to changes in their environment or in their intracellular state. Each two-component system consists of a sensor protein-histidine kinase (HK) and a response regulator (RR). In the prototypical two-component pathway, the sensor HK phosphorylates its own conserved His residue in response to a signal(s) in the environment. Subsequently, the phosphoryl group of HK is transferred onto a specific Asp residue on the RR. The activated RR can then effect changes in cellular physiology, often by regulating gene expression. Two-component pathways thus often enable cells to sense and respond to stimuli by inducing changes in transcription.

Interactions and regulation (reference wiring, genes placed by orthology)
  Key: -> activation, -| inhibition, => induced expression, =| repressed expression, --- binding, -+- dissociation, ..> indirect effect, -/- lost interaction, ... state change.
  Orthophosphate is linked to phoR (relation type not given)
  phoR -> phoB (phosphorylation)
  Nitrate/Nitrite is linked to narQ (relation type not given)
  narQ -> narP; VCM66_1232 [narL] (phosphorylation)
  VCM66_1232 [narL] =| frdA; frdB; frdC; frdD
  Potassium cation is linked to envZ (relation type not given)
  envZ -> ompR (phosphorylation)
  D-Glucose 6-phosphate is linked to uhpC/VCM66_A0665 [uhpC] (relation type not given)
  L-Fucose is linked to uhpB (relation type not given)
  uhpB -> uhpA (phosphorylation)
  VCM66_1274 [rstB] -> VCM66_1275 [rstA] (phosphorylation)
  cpxA -> cpxR (phosphorylation)
  cpxR => htrA
  csrA => VCM66_2376 [barA]
  VCM66_2376 [barA] -> VCM66_1168 [uvrY] (phosphorylation)
  Trimethylamine N-oxide is linked to torS (relation type not given)
  torS -> torR (phosphorylation)
  torR => torC; torA; torD
  L-Noradrenaline/L-Adrenaline -> VCM66_A1061 [qseC]
  VCM66_A1061 [qseC] -> VCM66_A1062 [qseB] (phosphorylation)
  VCM66_A1062 [qseB] => flaB group (flaB, flaD, flaE, flaC, flaA); fliA; pomA
  Potassium cation -> VCM66_A0490 [kdpD]
  VCM66_A0490 [kdpD] -> VCM66_A0491 [kdpE] (phosphorylation)
  Ubiquinone/Menaquinone/2-Demethylmenaquinone -| fexB
  fexB -> fexA (phosphorylation)
  glnD -> glnB-2
  glnB-2 -> ntrB
  ntrB -> ntrC (phosphorylation)
  ntrC => glnA
  Nitrogen is linked to ntrB (relation type not given)
  VCM66_A0664 [pgtC] -> VCM66_A0663 [pgtB]
  VCM66_A0663 [pgtB] -> VCM66_A0662 [pgtA] (phosphorylation)
  Succinate/(S)-Malate/L-Aspartate is linked to dctB (relation type not given)
  dctB -> dctD-1/dctD-2 (phosphorylation)
  rpoN => pilA
  L-Noradrenaline/L-Adrenaline is linked to VCM66_A1061 [qseC] (relation type not given)
  the complex of cheA-1/cheA-2/cheA-3 + VCM66_A0616 [aer] group (VCM66_A0616 [aer], VCM66_A0947 [aer], VCM66_0098 [mcp], VCM66_0204 [mcp], VCM66_0267 [mcp], VCM66_0434 [mcp], VCM66_1203 [mcp], VCM66_1244 [mcp], VCM66_1253 [mcp], VCM66_1268 [mcp], VCM66_1349 [mcp], VCM66_1358 [mcp], VCM66_1360 [mcp], VCM66_1361 [mcp], VCM66_1368 [mcp], VCM66_1477 [mcp], VCM66_1582 [mcp], VCM66_1782 [mcp], VCM66_1791 [mcp], VCM66_1822 [mcp], VCM66_2084 [mcp], VCM66_2362 [mcp], VCM66_A0008 [mcp], VCM66_A0065 [mcp], VCM66_A0172 [mcp], VCM66_A0264 [mcp], VCM66_A0621 [mcp], VCM66_A0732 [mcp], VCM66_A0823 [mcp], VCM66_A0883 [mcp], VCM66_A0934 [mcp], VCM66_A0939 [mcp], VCM66_A0989 [mcp], VCM66_A0992 [mcp], VCM66_A1014 [mcp], VCM66_A1027 [mcp], VCM66_A1045 [mcp], VCM66_A1049 [mcp]) + cheW-1 group (cheW-1, cheW-2, cheW-3, VCM66_1357 [cheW], VCM66_1984 [cheW]) -> cheY-1 group (cheY-1, cheY-2, cheY-3, cheY-4, VCM66_1038 [cheY], VCM66_1271 [cheY]); cheB-1/cheB-2/cheB-3; cheV-1 group (cheV-1, cheV-2, cheV-3, VCM66_A0914 [cheV]) (phosphorylation)
  cheB-1/cheB-2/cheB-3 -| VCM66_A0616 [aer] group (demethylation)
  cheR-1/cheR-2/cheR-3 -> VCM66_A0616 [aer] group (methylation)
  CAI-1 is linked to luxN (relation type not given)
  luxN -> luxU (phosphorylation)
  luxU -> luxO (phosphorylation)
  AI-2 is linked to luxP (relation type not given)
  the complex of luxQ + luxP -> luxU (phosphorylation)
  Citrate is linked to citA (relation type not given)
  citA -> citB (phosphorylation)
  citB => citC; citD; citE; citF; citX; citG
  flrA => flrB
  flrB -> flrC (phosphorylation)
  rpoN => flrB
  Pyruvate -> VCM66_0652 [btsS]
  VCM66_0652 [btsS] -> VCM66_0651 [btsR] (phosphorylation)
  VCM66_1036 [hptB] -> VCM66_A1043 [hsbR] (phosphorylation)
  VCM66_A1043 [hsbR] -| VCM66_A1044 [hsbA] (phosphorylation)
  VCM66_A1044 [hsbA] -| VCM66_2127 [flgM]
  VCM66_2127 [flgM] -| fliA

Genes
  dnaA (VCM66_0012): chromosomal DNA replication initiator DnaA [K02313]
  VCM66_0098: methyl-accepting chemotaxis protein [K03406]
  VCM66_0204: methyl-accepting chemotaxis protein [K03406]
  VCM66_0267: methyl-accepting chemotaxis protein [K03406]
  VCM66_0434: methyl-accepting chemotaxis protein [K03406]
  VCM66_0439: glutaminase family protein [K01425; EC 3.5.1.2]
  VCM66_0473: TRAP-type transport system periplasmic protein [K11688]
  csrA (VCM66_0506): carbon storage regulator [K03563]
  htrA (VCM66_0524): protease DO [K04771; EC 3.4.21.107]
  petA (VCM66_0531): ubiquinol--cytochrome c reductase, iron-sulfur subunit [K00411; EC 7.1.1.8]
  petB (VCM66_0532): ubiquinol--cytochrome c reductase, cytochrome B [K00412]
  petC (VCM66_0533): ubiquinol--cytochrome c reductase, cytochrome c1 [K00413]
  hapR (VCM66_0541): hemagglutinin/protease regulatory protein [K10913]
  VCM66_0651: response regulator [K27883]
  VCM66_0652: GAF/HisKin family protein [K27882; EC 2.7.13.3]
  phoB (VCM66_0677): DNA-binding response regulator PhoB [K07657]
  phoR (VCM66_0678): histidine protein kinase PhoR [K07636; EC 2.7.13.3]
  VCM66_0679: putative phosphate ABC transporter, periplasmic phosphate-binding protein [K02040]
  citB (VCM66_0748): transcriptional regulator CitB [K07702]
  citA (VCM66_0749): sensor kinase citA [K07700; EC 2.7.13.3]
  citC (VCM66_0754): citrate (pro-3S)-lyase ligase [K01910; EC 6.2.1.22]
  citD (VCM66_0755): citrate lyase, gamma subunit [K01646]
  citE (VCM66_0756): citrate lyase, beta subunit [K01644; EC 4.1.3.34]
  citF (VCM66_0757): citrate lyase, alpha subunit [K01643; EC 2.8.3.10]
  citX (VCM66_0758): citX protein [K05964; EC 2.7.7.61]
  citG (VCM66_0759): citG protein [K05966; EC 2.4.2.52]
  pomA (VCM66_0849): chemotaxis protein PomA [K02556]
  wecB (VCM66_0874): UDP-N-acetylglucosamine 2-epimerase [K01791; EC 5.1.3.14]
  epsD (VCM66_0875): UDP-N-acetyl-D-mannosaminuronic acid dehydrogenase [K02472; EC 1.1.1.336]
  luxO (VCM66_0976): LuxO repressor protein [K10912]
  luxU (VCM66_0977): phosphorelay protein [K10911]
  VCM66_0996: phosphotyrosine protein phosphatase [K25307; EC 3.1.3.48]
  VCM66_1036: Hpt family protein [K20976]
  VCM66_1038: response regulator [K03413]
  sfcA (VCM66_1143): malate oxidoreductase [K00027; EC 1.1.1.38]
  VCM66_1168: transcriptional regulator, LuxR family [K07689]
  VCM66_1203: methyl-accepting chemotaxis protein [K03406]
  VCM66_1228: TRAP-type transport system periplasmic protein [K11688]
  VCM66_1229: TRAP-type transport system small permease protein [K11689]
  VCM66_1230: TRAP-type transport system large permease protein [K11690]
  VCM66_1232: transcriptional regulator, LuxR family [K07684]
  VCM66_1244: methyl-accepting chemotaxis protein [K03406]
  VCM66_1253: methyl-accepting chemotaxis protein [K03406]
  VCM66_1268: methyl-accepting chemotaxis protein [K03406]
  VCM66_1271: putative chemotaxis protein CheY [K03413]
  VCM66_1274: sensor histidine kinase [K07639; EC 2.7.13.3]
  VCM66_1275: DNA-binding response regulator [K07661]
  VCM66_1287: conserved hypothetical protein [K07793]
  VCM66_1288: conserved hypothetical protein [K07794]
  VCM66_1289: conserved hypothetical protein [K07795]
  VCM66_1349: methyl-accepting chemotaxis protein [K03406]
  cheY-1 (VCM66_1350): chemotaxis protein CheY [K03413]
  cheA-1 (VCM66_1352): chemotaxis protein CheA [K03407; EC 2.7.13.3]
  cheY-2 (VCM66_1353): chemotaxis protein CheY [K03413]
  cheR-1 (VCM66_1354): chemotaxis protein methyltransferase CheR [K00575; EC 2.1.1.80]
  cheB-1 (VCM66_1356): protein-glutamate methylesterase CheB [K03412; EC 3.1.1.61, 3.5.1.44]
  VCM66_1357: putative purine-binding chemotaxis protein Chew [K03408]
  VCM66_1358: methyl-accepting chemotaxis protein [K03406]
  VCM66_1360: methyl-accepting chemotaxis protein [K03406]
  VCM66_1361: methyl-accepting chemotaxis protein [K03406]
  VCM66_1368: methyl-accepting chemotaxis protein [K03406]
  ccoP (VCM66_1395): cytochrome c oxidase, subunit CcoP [K00406]
  ccoQ (VCM66_1396): cytochrome c oxidase, subunit CcoQ [K00407]
  ccoO (VCM66_1397): cytochrome c oxidase, subunit CcoO [K00405]
  ccoN (VCM66_1398): cytochrome c oxidase, subunit CcoN [K00404; EC 7.1.1.9]
  VCM66_1402: putative toxin secretion transporter [K12531]
  rtxD (VCM66_1403): RTX toxin transporter [K12532]
  rtxB (VCM66_1404): RTX toxin transporter [K12530]
  VCM66_1477: methyl-accepting chemotaxis protein [K03406]
  VCM66_1505: putative outer membrane protein TolC [K12340]
  qxtB (VCM66_1510): quinol oxidase, subunit II [K00426; EC 7.1.1.7]
  qxtA (VCM66_1511): quinol oxidase, subunit I [K00425; EC 7.1.1.7]
  cheV-1 (VCM66_1542): chemotaxis protein CheV [K03415]
  VCM66_1546: outer membrane protein [K12340]
  VCM66_1582: methyl-accepting chemotaxis protein [K03406]
  vieS (VCM66_1592): sensory box sensor histidine kinase/response regulator VieS [K07679; EC 2.7.13.3]
  torA (VCM66_1632): trimethylamine-N-oxide reductase [K07811; EC 1.7.2.3]
  torC (VCM66_1633): cytochrome c-type protein TorC [K03532]
  torR (VCM66_1659): DNA-binding response regulator TorR [K07772]
  torD (VCM66_1660): torD protein [K03533]
  VCM66_1715: TRAP-type transport system large permease protein [K11690]
  VCM66_1716: TRAP-type transport system small permease protein [K11689]
  dctP-1 (VCM66_1717): C4-dicarboxylate-binding periplasmic protein [K11688]
  VCM66_1765: conserved hypothetical protein [K00424; EC 7.1.1.7]
  cydB-1 (VCM66_1766): cytochrome d ubiquinol oxidase, subunit II [K00426; EC 7.1.1.7]
  cydA-1 (VCM66_1767): cytochrome d ubiquinol oxidase, subunit I [K00425; EC 7.1.1.7]
  VCM66_1782: methyl-accepting chemotaxis protein [K03406]
  VCM66_1791: methyl-accepting chemotaxis protein [K03406]
  VCM66_1822: methyl-accepting chemotaxis protein [K03406]
  dctB (VCM66_1849): putative C4-dicarboxylate transport sensor protein [K10125; EC 2.7.13.3]
  dctD-1 (VCM66_1850): putative C4-dicarboxylate transport transcriptional regulatory protein [K10126]
  dctM (VCM66_1851): putative C4-dicarboxylate transport protein [K11690]
  VCM66_1852: putative C4-dicarboxylate transport protein [K11689]
  dctP-2 (VCM66_1853): C4-dicarboxylate-binding periplasmic protein [K11688]
  cheV-2 (VCM66_1930): chemotaxis protein CheV [K03415]
  cheW-1 (VCM66_1983): purine-binding chemotaxis protein CheW [K03408]
  VCM66_1984: conserved hypothetical protein [K03408]
  cheB-2 (VCM66_1986): protein-glutamate methylesterase CheB [K03412; EC 3.1.1.61, 3.5.1.44]
  cheA-2 (VCM66_1987): chemotaxis protein CheA [K03407; EC 2.7.13.3]
  cheY-3 (VCM66_1989): chemotaxis protein CheY [K03413]
  fliA (VCM66_1990): RNA polymerase sigma factor for flagellar operon FliA [K02405]
  flrC (VCM66_2058): flagellar regulatory protein C [K10943]
  flrB (VCM66_2059): flagellar regulatory protein B [K10942; EC 2.7.13.3]
  flrA (VCM66_2060): flagellar regulatory protein A [K10941]
  flaB (VCM66_2065): flagellin FlaB [K02406]
  flaD (VCM66_2066): flagellin FlaD [K02406]
  flaE (VCM66_2067): flagellin FlaE [K02406]
  VCM66_2084: methyl-accepting chemotaxis protein [K03406]
  flaC (VCM66_2110): flagellin FlaC [K02406]
  flaA (VCM66_2111): flagellin core protein A [K02406]
  cheR-2 (VCM66_2124): chemotaxis protein methyltransferase CheR [K00575; EC 2.1.1.80]
  cheV-3 (VCM66_2125): chemotaxis protein CheV [K03415]
  VCM66_2127: putative negative regulator of flagellin synthesis FlgM [K02398]
  glnB-2 (VCM66_2162): nitrogen regulatory protein P-II [K04751]
  glnD (VCM66_2185): protein-P-II uridylyltransferase [K00990; EC 2.7.7.59]
  fexA (VCM66_2291): aerobic respiration control protein [K07773]
  fexB (VCM66_2292): sensor histidine kinase FexB [K07648; EC 2.7.13.3]
  pilA (VCM66_2346): fimbrial protein [K02650]
  tolC (VCM66_2359): outer membrane protein TolC [K12340]
  VCM66_2362: methyl-accepting chemotaxis protein [K03406]
  VCM66_2376: sensor histidine kinase/response regulator [K07678; EC 2.7.13.3]
  rpoN (VCM66_2450): RNA polymerase sigma-54 factor [K03092]
  VCM66_2534: cyclic AMP receptor protein [K10914]
  frdA (VCM66_2576): fumarate reductase, flavoprotein subunit [K00244; EC 1.3.5.1]
  frdB (VCM66_2577): fumarate reductase, iron-sulfur protein [K00245; EC 1.3.5.1]
  frdC (VCM66_2578): fumarate reductase, 15 kDa hydrophobic protein [K00246]
  frdD (VCM66_2579): fumarate reductase, 13 kDa hydrophobic protein [K00247]
  cpxR (VCM66_2612): transcriptional regulator CpxR [K07662]
  cpxA (VCM66_2613): sensor protein CpxA [K07640; EC 2.7.13.3]
  envZ (VCM66_2633): osmolarity sensor protein EnvZ [K07638; EC 2.7.13.3]
  ompR (VCM66_2634): transcriptional regulator OmpR [K07659]
  glnA (VCM66_2666): glutamate-ammonia ligase [K01915; EC 6.3.1.2]
  ntrB (VCM66_2668): nitrogen regulation protein [K07708; EC 2.7.13.3]
  ntrC (VCM66_2669): nitrogen regulation protein NR(I) [K07712]
  VCM66_A0008: methyl-accepting chemotaxis protein [K03406]
  VCM66_A0065: methyl-accepting chemotaxis protein [K03406]
  pstS (VCM66_A0067): phosphate ABC transporter, periplasmic phosphate-binding protein [K02040]
  dctD-2 (VCM66_A0140): C4-dicarboxylate transport transcriptional regulatory protein [K10126]
  VCM66_A0172: methyl-accepting chemotaxis protein [K03406]
  dcuB (VCM66_A0201): C4-dicarboxylate transporter, anaerobic [K07792]
  VCM66_A0264: methyl-accepting chemotaxis protein [K03406]
  luxN (VCM66_A0481): sensor histidine kinase/response regulator LuxN [K10916; EC 2.7.13.3, 3.1.3.-]
  VCM66_A0490: sensor histidine kinase [K07646; EC 2.7.13.3]
  VCM66_A0491: DNA-binding response regulator [K07667]
  VCM66_A0513: oxalate/formate antiporter [K08177]
  VCM66_A0616: methyl-accepting chemotaxis protein [K03776]
  VCM66_A0621: methyl-accepting chemotaxis protein [K03406]
  narP (VCM66_A0632): nitrate/nitrite response regulator NarP [K07685]
  narQ (VCM66_A0633): nitrate/nitrite sensor protein NarQ [K07674; EC 2.7.13.3]
  uhpA (VCM66_A0640): transcriptional regulator UhpA [K20264]
  uhpB (VCM66_A0641): sensor protein UhpB [K20263; EC 2.7.13.3]
  uhpC (VCM66_A0642): regulatory protein UhpC [K07783]
  VCM66_A0648: acetyl-CoA acetyltransferase [K00626; EC 2.3.1.9]
  VCM66_A0662: phosphoglycerate transport system transcriptional regulatory protein PgtA [K08476]
  VCM66_A0663: putative phosphoglycerate transport regulatory protein PgtB [K08475; EC 2.7.13.3]
  VCM66_A0664: putative phosphoglycerate transport regulatory protein PgtC [K08478]
  VCM66_A0665: putative regulatory protein UhpC [K07783]
  torS (VCM66_A0667): sensor protein TorS [K07647; EC 2.7.13.3]
  luxQ (VCM66_A0694): sensor histidine kinase LuxQ [K10909; EC 2.7.13.3, 3.1.3.-]
  luxP (VCM66_A0695): luxP protein [K10910]
  VCM66_A0732: methyl-accepting chemotaxis protein [K03406]
  VCM66_A0766: ABC transporter, periplasmic substrate-binding protein [K02040]
  VCM66_A0823: methyl-accepting chemotaxis protein [K03406]
  cydA-2 (VCM66_A0831): cytochrome d ubiquinol oxidase, subunit I [K00425; EC 7.1.1.7]
  cydB-2 (VCM66_A0832): cytochrome d ubiquinol oxidase, subunit II [K00426; EC 7.1.1.7]
  VCM66_A0883: methyl-accepting chemotaxis protein [K03406]
  VCM66_A0914: putative chemotaxis protein CheV [K03415]
  VCM66_A0934: methyl-accepting chemotaxis protein [K03406]
  VCM66_A0939: methyl-accepting chemotaxis protein [K03406]
  VCM66_A0947: methyl-accepting chemotaxis protein [K03776]
  VCM66_A0989: methyl-accepting chemotaxis protein [K03406]
  VCM66_A0992: methyl-accepting chemotaxis protein [K03406]
  VCM66_A1014: methyl-accepting chemotaxis protein [K03406]
  VCM66_A1027: methyl-accepting chemotaxis protein [K03406]
  VCM66_A1043: response regulator [K20977]
  VCM66_A1044: putative anti-sigma F factor antagonist [K20978]
  VCM66_A1045: methyl-accepting chemotaxis protein [K03406]
  cheB-3 (VCM66_A1046): protein-glutamate methylesterase CheB [K03412; EC 3.1.1.61, 3.5.1.44]
  cheR-3 (VCM66_A1048): chemotaxis protein methyltransferase CheR [K00575; EC 2.1.1.80]
  VCM66_A1049: methyl-accepting chemotaxis protein [K03406]
  cheW-2 (VCM66_A1050): purine-binding chemotaxis protein CheW [K03408]
  cheW-3 (VCM66_A1051): purine-binding chemotaxis protein CheW [K03408]
  cheA-3 (VCM66_A1052): chemotaxis protein CheA [K03407; EC 2.7.13.3]
  cheY-4 (VCM66_A1053): chemotaxis protein CheY [K03413]
  VCM66_A1061: sensor histidine kinase [K07645; EC 2.7.13.3]
  VCM66_A1062: DNA-binding response regulator [K07666]

Compounds on the reference map, across all species
Oxygen; Orthophosphate; Pyruvate; L-Glutamate; D-Glucose; Manganese; Oxaloacetate; Zinc cation; Succinate; L-Aspartate; L-Glutamine; Copper; Nitrite; D-Glucose 6-phosphate; Fumarate; (S)-Malate; Citrate; Acetoacetate; CO; Potassium cation; Nitrate; Hydrogen; Nickel; Magnesium cation; Ubiquinone; Nitric oxide; L-Noradrenaline; Nitrogen; L-Adrenaline; Menaquinone; L-Fucose; Trimethylamine N-oxide; Bacitracin; Tetrathionate; (3R)-3-Hydroxydodecanoyl-[acyl-carrier protein]; 2-Demethylmenaquinone; Fe-enterobactin; Vancomycin; Lead; Polymyxin B; N-(3-(S)-Hydroxybutyryl)homoserine lactone; 3-Hydroxy-palmitic acid methyl ester; Ramoplanin A2; Colistin sulfate; Fe3+; AI-2; 3',5'-Cyclic diGMP; CAI-1; 12-Methyltetradecanoic acid; cis-11-Methyl-2-dodecenoic acid; AIP-1; CSP; AIP-2; AIP-3; AIP-4; AgrD1 peptide

Related pathways
  Oxidative phosphorylation; Peptidoglycan biosynthesis; Nitrogen metabolism; Bacterial chemotaxis; Flagellar assembly; Bacterial secretion system
